Cysteine Metabolism in an organism or community that the file does not name
Subsystem of SRR9220520.asm1 (Gibbons-Lab/2021_microbiome_course_data), a genome-scale metabolic model of an organism or community that the file does not name. It holds 13 reactions and 13 genes.
The model file names no subsystems; reactions are grouped by the subsystem or pathway that their identifiers have in BiGG, VMH, KEGG or MetaCyc, so a group may be only a fragment of its pathway.

1. 3-sulfino-alanine transaminase (irreversible) (3SALATAi), EC 2.6.1.1
   3-Sulfino-L-alanine + 2-Oxoglutarate + H+ <=> 3-Sulfinopyruvate + L-Glutamate  (cytosol)
   Genes: k141_26_91
   MetaNetX MNXR94980

2. Alanyl aminopeptidase (cys-gly) (AMPTASECG), EC 3.4.11.1, 3.4.11.2, 3.4.11.23, 3.4.13.-, 3.4.13.18
   Cys Gly + H2O => L-Cysteine + Glycine  (cytosol)
   Genes: k141_6_82 or k141_8_117
   Rhea 28783, 28784; KEGG R00899; MetaNetX MNXR95828

3. Cysteine Desulfhydrase (CYSDS), EC 4.4.1.1, 4.4.1.28, 4.4.1.8
   L-Cysteine + H2O => Hydrogen sulfide + Ammonium + Pyruvate  (cytosol)
   Genes: k141_14_17 or k141_14_189 or k141_14_40 or k141_8_215
   Rhea 24931, 24932; KEGG R00782; MetaNetX MNXR96994

4. Cysteine synthase (CYSS), EC 2.5.1.47, 2.5.1.65
   O-Acetyl-L-serine + Hydrogen sulfide => Acetate + L-Cysteine + H+  (cytosol)
   Genes: k141_14_155 or k141_14_16
   Rhea 14829, 14830; KEGG R00897; MetaNetX MNXR97007

5. Cysteine desulfurase (CYSDSF)
   L-Cysteine <=> L-Alanine + Sulfur  (cytosol)
   Genes: k141_14_279
   MetaNetX MNXR138195

6. Cysteine transaminase (CYSTA), EC 2.6.1.1, 2.6.1.3
   2-Oxoglutarate + L-Cysteine => L-Glutamate + Mercaptopyruvate  (cytosol)
   Genes: k141_15_8 or k141_26_91
   Rhea 17441, 17442; KEGG R00895, R00896; MetaNetX MNXR96990

7. Cysteine synthase (CYSS_2), EC 2.5.1.47, 2.5.1.65
   O-Acetyl-L-serine + Hydrogen sulfide => Acetate + L-Cysteine + H+  (cytosol)
   Genes: k141_14_16
   Rhea 14829, 14830; KEGG R00897; MetaNetX MNXR97007

8. ASPA2
   3-Sulfino-L-alanine + 2-Oxoglutarate + H+ => 3-Sulfinopyruvate + L-Glutamate  (cytosol)
   Genes: k141_26_91

9. Phosphoadenylyl-sulfate reductase (thioredoxin) (PAPSR), EC 1.8.4.8
   3'-Phosphoadenylyl sulfate + Reduced thioredoxin => 2 H+ + Adenosine 3',5'-bisphosphate + Sulfite + Oxidized thioredoxin  (cytosol)
   Genes: k141_6_41
   KEGG R02021; MetaNetX MNXR102376

10. Serine O-acetyltransferase (SERAT), EC 2.3.1.30
   Acetyl-CoA + L-Serine <=> O-Acetyl-L-serine + CoA  (cytosol)
   Rhea 24560, 24561; KEGG R00586; MetaNetX MNXR104275

11. Cysteine synthase  Thiosulfate (AHSERL4), EC 2.5.1.47, 2.5.1.49, 4.2.99.8
   O-Acetyl-L-serine + Reduced thioredoxin + Thiosulfate => Acetate + L-Cysteine + H+ + Sulfite + Oxidized thioredoxin  (cytosol)
   Genes: k141_14_155 or k141_14_16
   KEGG R04859; MetaNetX MNXR95636

12. O-acetyl-L-serine sulfhydrylase (SLCYSS), EC 2.5.1.47
   O-Acetyl-L-serine + Thiosulfate => Acetate + S-Sulfo-L-cysteine  (cytosol)
   Genes: k141_14_16 or k141_31_3
   Rhea 30891, 30892; KEGG R03132; MetaNetX MNXR95415

13. S-sulfo-L-cysteine sulfite lyase (SCYSSL)
   2 Reduced glutathione + S-Sulfo-L-cysteine => L-Cysteine + Oxidized glutathione + H+ + Sulfite  (cytosol)
   MetaNetX MNXR104299